Organism: Escherichia coli (strain K12 / MC4100 / BW2952)
Category: Metabolite Pathway / Metabolic
Propagated by homology from SMP0631264

Description:
Phospholipids are membrane components in E. coli. The major phospholipids of E. coli are phosphatidylethanolamine, phosphatidylglycerol, and cardiolipin. All phospholipids contain sn-glycerol-3-phosphate esterified with fatty acids at the sn-1 and sn-2 positions. The reaction starts from a glycerone phosphate (dihydroxyacetone phosphate) produced in glycolysis. The glycerone phosphate is transformed into an sn-glycerol 3-phosphate (glycerol 3 phosphate) by NADPH-driven glycerol-3-phosphate dehydrogenase. sn-Glycerol 3-phosphate is transformed to a 1-acyl-sn-glycerol 3-phosphate (lysophosphatidic acid). This can be achieved by an sn-glycerol-3-phosphate acyltransferase that interacts either with a long-chain acyl-CoA or with an acyl-[acp]. The 1-acyl-sn-glycerol 3-phosphate is transformed into a 1,2-diacyl-sn-glycerol 3-phosphate (phosphatidic acid) through a 1-acylglycerol-3-phosphate O-acyltransferase. This compound is then converted into a CPD-diacylglycerol through a CTP phosphatidate cytididyltransferase. CPD-diacylglycerol can be transformed either into an L-1-phosphatidylserine or an L-1-phosphatidylglycerol-phosphate through a phosphatidylserine synthase or a phosphatidylglycerophosphate synthase, respectively. The L-1-phosphatidylserine transforms into L-1-phosphatidylethanolamine through a phosphatidylserine decarboxylase. On the other hand, L-1-phosphatidylglycerol-phosphate gets transformed into an L-1-phosphatidyl-glycerol through a phosphatidylglycerophosphatase. These 2 products combine to produce a cardiolipin and an ethanolamine. The L-1 phosphatidyl-glycerol can also interact with cardiolipin synthase resulting in a glycerol and a cardiolipin.

Pathway: Cardiolipin Biosynthesis CL(10:0/19:iso/10:0/19:iso) (SMP0669965)